Cardiolipin Biosynthesis CL(20:2(11Z,14Z)/22:5(4Z,7Z,10Z,13Z,16Z)/20:2(11Z,14Z)/22:5(4Z,7Z,10Z,13Z,16Z)) (SMP0253631)

Organism: Homo sapiens
Category: Metabolite Pathway / Metabolic

Reactions among these elements:
1. Dihydroxyacetone phosphate + NADH => Glycerol 3-phosphate + NAD; enzyme: Glycerol-3-phosphate dehydrogenase [NAD(+)], cytoplasmic (GPD1)
2. Eicosadienoyl-CoA + Glycerol 3-phosphate => Coenzyme A + LysoPA(20:2(11Z,14Z)/0:0); enzyme: Glycerol-3-phosphate acyltransferase (GPAM)
3. LysoPA(20:2(11Z,14Z)/0:0) + Osbondoyl-CoA => Coenzyme A + PA(20:2(11Z,14Z)/22:5(4Z,7Z,10Z,13Z,16Z)); enzyme: 1-Acyl-sn-glycerol-3-phosphate acyltransferase epsilon

Proteins:
Glycerol-3-phosphate dehydrogenase [NAD(+)], cytoplasmic (GPD1, P21695); 1-Acyl-sn-glycerol-3-phosphate acyltransferase epsilon (AGPAT5, Q9NUQ2); Phosphatidate cytidylyltransferase 2 (CDS2, O95674); CDP-diacylglycerol--glycerol-3-phosphate 3-phosphatidyltransferase, mitochondrial (PGS1, Q32NB8); Phosphatidylglycerophosphatase and protein-tyrosine phosphatase 1 (PTPMT1, Q8WUK0); Cardiolipin synthase (CRLS1, Q9UJA2); Glycerol-3-phosphate acyltransferase

Genes in the diagram:
GPAM

Metabolites:
Coenzyme A; Cytidine monophosphate; Cytidine triphosphate; Dihydroxyacetone phosphate; Eicosadienoyl-CoA; Glycerol 3-phosphate; Hydrogen Ion; LysoPA(20:2(11Z,14Z)/0:0); NAD; NADH; Osbondoyl-CoA; PA(20:2(11Z,14Z)/22:5(4Z,7Z,10Z,13Z,16Z)); PG(16:0/16:0); Phosphate; Pyrophosphate; Water

Summary:
Cardiolipin (CL) is an important component of the inner mitochondrial membrane where it constitutes about 20% of the total lipid composition. It is essential for the optimal function of numerous enzymes that are involved in mitochondrial energy metabolism (Wikipedia). Cardiolipin biosynthesis occurs mainly in the mitochondria, but there also exists an alternative synthesis route for CDP-diacylglycerol that takes place in the endoplasmic reticulum. This second route may supplement this pathway. All membrane-localized enzymes are coloured dark green in the image. First, dihydroxyacetone phosphate (or glycerone phosphate) from glycolysis is used by the cytosolic enzyme glycerol-3-phosphate dehydrogenase [NAD(+)] to synthesize sn-glycerol 3-phosphate. Second, the mitochondrial outer membrane enzyme glycerol-3-phosphate acyltransferase esterifies an acyl-group to the sn-1 position of sn-glycerol 3-phosphate to form 1-acyl-sn-glycerol 3-phosphate (lysophosphatidic acid or LPA). Third, the enzyme 1-acyl-sn-glycerol-3-phosphate acyltransferase converts LPA into phosphatidic acid (PA or 1,2-diacyl-sn-glycerol 3-phosphate) by esterifying an acyl-group to the sn-2 position of the glycerol backbone. PA is then transferred to the inner mitochondrial membrane to continue cardiolipin synthesis. Fourth, magnesium-dependent phosphatidate cytidylyltransferase catalyzes the conversion of PA into CDP-diacylglycerol. Fifth, CDP-diacylglycerol--glycerol-3-phosphate 3-phosphatidyltransferase synthesizes phosphatidylglycerophosphate (PGP). Sixth, phosphatidylglycerophosphatase and protein-tyrosine phosphatase dephosphorylates PGP to form phosphatidylglycerol (PG). Last, cardiolipin synthase catalyzes the synthesis of cardiolipin by transferring a phosphatidyl group from a second CDP-diacylglycerol to PG. It requires a divalent metal cation cofactor.

References:
PMID 16678169, PMID 21173190, PMID 22409430, PMID 16460752, PMID 24549054, PMID 7772607, PMID 14702039, PMID 17974005